243273.25 (emmamglass/ProbioticsAndWomensHealth): Exchange and demand reactions
Organism: Mycoplasmoides genitalium G37
49 reactions.

Boundary reactions, extracellular, both ways: Mg; Pyridoxol; Ca2+; D-Fructose; Citrulline; Mn2+; Co2+; Formate; Na+; Phosphate; Nicotinamide; Thiamin; PAN; L-Leucine; Nitrate; L-Phenylalanine; L-Asparagine; Fe2+; L-Proline; Nitrite; Oxalate; BIOT; L-Alanine; H2O; L-Tryptophan; L-Histidine; L-Tyrosine; K+; Cl-; Sulfate; L-Methionine; Deoxycytidine; Folate; Riboflavin; L-Valine; L-Cysteine; Deoxyadenosine; H+; L-Arginine; L-Aspartate; L-Glutamine; L-Glutamate; Glycine; L-Isoleucine; L-Lysine; L-Serine; L-Threonine; D-Glucose.

Boundary reactions, cytosol, leaves the system: Biomass.